# Cardiolipin Biosynthesis CL(14:0/a-15:0/19:0/i-20:0) (SMP0299660)

Organism: Mus musculus
Category: Metabolite Pathway / Metabolic

## Summary
Cardiolipin (CL) is an important component of the inner mitochondrial membrane where it constitutes about 20% of the total lipid composition. It is essential for the optimal function of numerous enzymes that are involved in mitochondrial energy metabolism (Wikipedia). Cardiolipin biosynthesis occurs mainly in the mitochondria, but there also exists an alternative synthesis route for CDP-diacylglycerol that takes place in the endoplasmic reticulum. This second route may supplement this pathway. All membrane-localized enzymes are coloured dark green in the image. First, dihydroxyacetone phosphate (or glycerone phosphate) from glycolysis is used by the cytosolic enzyme glycerol-3-phosphate dehydrogenase [NAD(+)] to synthesize sn-glycerol 3-phosphate. Second, the mitochondrial outer membrane enzyme glycerol-3-phosphate acyltransferase esterifies an acyl-group to the sn-1 position of sn-glycerol 3-phosphate to form 1-acyl-sn-glycerol 3-phosphate (lysophosphatidic acid or LPA). Third, the enzyme 1-acyl-sn-glycerol-3-phosphate acyltransferase converts LPA into phosphatidic acid (PA or 1,2-diacyl-sn-glycerol 3-phosphate) by esterifying an acyl-group to the sn-2 position of the glycerol backbone. PA is then transferred to the inner mitochondrial membrane to continue cardiolipin synthesis. Fourth, magnesium-dependent phosphatidate cytidylyltransferase catalyzes the conversion of PA into CDP-diacylglycerol. Fifth, CDP-diacylglycerol--glycerol-3-phosphate 3-phosphatidyltransferase synthesizes phosphatidylglycerophosphate (PGP). Sixth, phosphatidylglycerophosphatase and protein-tyrosine phosphatase dephosphorylates PGP to form phosphatidylglycerol (PG). Last, cardiolipin synthase catalyzes the synthesis of cardiolipin by transferring a phosphatidyl group from a second CDP-diacylglycerol to PG. It requires a divalent metal cation cofactor.

## Reactions among these elements
1. Dihydroxyacetone phosphate + NADH => Glycerol 3-phosphate + NAD; enzyme: Glycerol-3-phosphate dehydrogenase [NAD(+)], cytoplasmic (Gpd1)
2. CDP-DG(14:0/18:1(9Z)) + Glycerol 3-phosphate => PGP(14:0/18:1(9Z)) + Cytidine monophosphate; enzyme: CDP-diacylglycerol--glycerol-3-phosphate 3-phosphatidyltransferase, mitochondrial
3. Tetradecanoyl-CoA  + Glycerol 3-phosphate => Coenzyme A + LysoPA(14:0/0:0); enzyme: Glycerol-3-phosphate acyltransferase (Gpam), glycerol-3-phosphate acyltransferase
4. LysoPA(14:0/0:0) + Oleoyl-CoA => Coenzyme A + PA(14:0/18:1(9Z)); enzyme: 1-Acyl-sn-glycerol-3-phosphate acyltransferase epsilon

## Proteins
Glycerol-3-phosphate dehydrogenase [NAD(+)], cytoplasmic (Gpd1, P13707); Glycerol-3-phosphate dehydrogenase [NAD(+)], cytoplasmic (Gpd1, Q5DTS5); 1-Acyl-sn-glycerol-3-phosphate acyltransferase epsilon (Agpat5, Q9D1E8); 1-acyl-sn-glycerol-3-phosphate acyltransferase epsilon (Agpat5, Q8CGN6); Phosphatidate cytidylyltransferase 2 (Cds2, Q99L43); Phosphatidate cytidylyltransferase 2 (Cds2, Q6NSU1); CDP-diacylglycerol--glycerol-3-phosphate 3-phosphatidyltransferase, mitochondrial (Pgs1, Q8BHF7); CDP-diacylglycerol--glycerol-3-phosphate 3-phosphatidyltransferase, mitochondrial (Pgs1, Q8R4R7); Phosphatidylglycerophosphatase and protein-tyrosine phosphatase 1 (Ptpmt1, Q66GT5); Phosphatidylglycerophosphatase and protein-tyrosine phosphatase 1 (Ptpmt1, Q9D622); Glycerol-3-phosphate acyltransferase; Cardiolipin synthase

## Genes in the diagram
Gpam, Crls1

## Metabolites
CDP-DG(14:0/18:1(9Z)); Coenzyme A; Cytidine monophosphate; Cytidine triphosphate; Dihydroxyacetone phosphate; Glycerol 3-phosphate; Hydrogen Ion; LysoPA(14:0/0:0); NAD; NADH; Oleoyl-CoA; PA(14:0/18:1(9Z)); PG(16:0/16:0); PGP(14:0/18:1(9Z)); Phosphate; Pyrophosphate; Tetradecanoyl-CoA ; Water

## References
PMID 3027100, PMID 3755721, PMID 3015943, PMID 1721057, PMID 16682971, PMID 16141072